Phenylalanine metabolism in Salmonella schwarzengrund (strain CVM19633)
Subsystem of Path2Models BMID000000141821, a genome-scale metabolic model of Salmonella schwarzengrund (strain CVM19633). It holds 13 reactions and 17 genes.
The model assigns no subsystems; reactions are grouped by the KEGG pathway of their KEGG reaction, so a group may be only a fragment of its pathway. Arrows are two-way because the pipeline did not curate directions.

reaction | equation | compartment | EC | gene rule | PMID
L-Phenylalanine:2-oxoglutarate aminotransferase | 2-oxoglutarate + L-phenylalanine <-> keto-phenylpyruvate + L-glutamate | intracellular | 2.6.1.1, 2.6.1.24, 2.6.1.42, 2.6.1.5, 2.6.1.57, 2.6.1.58, 2.6.1.60, 2.6.1.7, 2.6.1.9 | SeSA_A4497 or SeSA_A2301 or SeSA_A1113 or MetaCyc_GH9O_2512_MONOMER or MetaCyc_GH9O_5222_MONOMER | -
D-phenylalanine:acceptor oxidoreductase (deaminating) | H2O + D-phenylalanine zwitterion + an oxidized electron acceptor <-> NH4(+) + keto-phenylpyruvate + AH2 | intracellular | 1.4.99.1 | SeSA_A1945 | -
L-phenylalanine:NAD+ oxidoreductase (deaminating) | H2O + NAD(+) + L-phenylalanine <-> H(+) + NADH(2-) + NH4(+) + keto-phenylpyruvate | intracellular | 1.4.1.20, 1.4.1.9 | SeSA_A1113 or SeSA_A2301 or SeSA_A4497 | -
Phenylacetaldehyde:NAD+ oxidoreductase | H2O + phenylacetaldehyde + NAD(+) <-> 2 H(+) + NADH(2-) + phenylacetate | intracellular | 1.2.1.39, 1.2.1.5 | SeSA_A3305 | -
acetaldehyde:NAD+ oxidoreductase (CoA-acetylating) | H(+) + NADH(2-) + acetyl-CoA(4-) <-> CoA + acetaldehyde + NAD(+) | intracellular | 1.2.1.10 | SeSA_A1882 or SeSA_A2697 or MetaCyc_GH9O_1491_MONOMER | -
(S)-3-hydroxyacyl-CoA:NAD+ oxidoreductase | H(+) + NADH(2-) + 3-oxoadipyl-CoA(5-) <-> 3-hydroxyadipyl-CoA + NAD(+) | intracellular | 1.1.1.157, 1.1.1.35 | SeSA_A2617 or SeSA_A4190 | -
(3S)-3-hydroxyacyl-CoA hydro-lyase | H2O + 2,3-didehydroadipoyl-CoA <-> 3-hydroxyadipyl-CoA | intracellular | 4.2.1.17 | SeSA_A2617 or SeSA_A4190 | -
Phenylethylalcohol:NAD+ oxidoreductase | H(+) + NADH(2-) + phenylacetaldehyde <-> 2-phenylethanol + NAD(+) | intracellular | 1.1.1.1, 1.1.1.90 | MetaCyc_GH9O_1491_MONOMER or MetaCyc_GH9O_1728_MONOMER or MetaCyc_GH9O_2684_MONOMER | -
Aldehyde:NADP+ oxidoreductase | H2O + phenylacetaldehyde + NADP(+) <-> H(+) + H(+) + phenylacetate + NADPH | intracellular | 1.2.1.39, 1.2.1.5 | SeSA_A3305 | -
L-Phenylalanine:oxygen oxidoreductase (deaminating) | H2O + dioxygen + L-phenylalanine <-> NH4(+) + keto-phenylpyruvate + hydrogen peroxide | intracellular | 1.4.3.2 | SeSA_A1113 or SeSA_A2301 or SeSA_A4497 | -
L-phenylalanine:pyruvate aminotransferase | pyruvate + L-phenylalanine <-> keto-phenylpyruvate + L-alanine zwitterion | intracellular | 2.6.1.58 | SeSA_A1113 or SeSA_A2301 or SeSA_A4497 | -
L-Phenylalanine:oxygen 2-oxidoreductase (decarboxylating) | dioxygen + L-phenylalanine <-> CO(2) + 2-phenylacetamide | intracellular | 1.11.1.21, 1.11.1.7 | SeSA_A4324 | -
Succinyl-CoA:acetyl-CoA C-acyltransferase | CoA + 3-oxoadipyl-CoA(5-) <-> acetyl-CoA(4-) + succinyl-CoA(5-) | intracellular | 2.3.1.-, 2.3.1.16, 2.3.1.174 | SeSA_A2618 or SeSA_A4189 | -

Genes: SeSA_A4497, SeSA_A2301, SeSA_A1113, MetaCyc_GH9O_2512_MONOMER, MetaCyc_GH9O_5222_MONOMER, SeSA_A1945, SeSA_A3305, SeSA_A4324, SeSA_A2618, SeSA_A4189, SeSA_A1882, SeSA_A2697, MetaCyc_GH9O_1491_MONOMER, SeSA_A2617, SeSA_A4190, MetaCyc_GH9O_1728_MONOMER, MetaCyc_GH9O_2684_MONOMER